One subsystem of MegaModel for ASV00081 from 2 GCFs (ModelSEED/ProjectNotebooks), a genome-scale metabolic model of an organism or community that the file does not name: 3 reactions and 5 genes.
The model file names no subsystems; reactions are grouped by the subsystem or pathway that their identifiers have in BiGG, VMH, KEGG or MetaCyc, so a group may be only a fragment of its pathway.

1. adenylate kinase (Inorganic triphosphate), EC 2.7.4.3
   triphosphate(5-) + AMP ⇌ ADP + Diphosphate  (cytosol)
   Genes: g.29550.CDS.2967
   MetaNetX MNXR480

2. Phosphoribosylaminoimidazole carboxylase, EC 4.1.1.21
   Bicarbonate + 5-amino-1-(5-phospho-D-ribosyl)imidazole + ATP → 5-amino-1-(5-phospho-D-ribosyl)imidazole-4-carboxylate + ADP + H+ + phosphate  (cytosol)
   Genes: 1120974.3.2433_22.peg or 1120974.3.2434_9.peg
   MetaNetX MNXR79878

3. CTP Synthase (NH3), EC 6.3.4.2
   UTP + ATP + Ammonium → CTP + ADP + 2 H+ + phosphate  (cytosol)
   Genes: g.29550.CDS.3162 or g.29550.CDS.1796
   Rhea 16600; KEGG R00571; MetaNetX MNXR96944

Subsystem: Nucleotide Metabolism